miBC2022_Anaerocaecibacter_muris_CLA_AA_M11-draft (thh32/MiMiC2): hypotaurine degradation
Organism: an organism or community that the file does not name
25 reactions and 1 gene.

1. 2,5-dioxopentanoate:NADP+ 5-oxidoreductase, EC 1.2.1.3, 1.1.1.70
   H2O + NADP + 2,5-Dioxopentanoate <-> 2 H+ + 2-Oxoglutarate + NADPH  (cytosol)
   Genes: NODE_2_length_399085_cov_448.486211_332784_331486

2. Acetaldehyde:NAD+ oxidoreductase, EC 1.2.1.3, 1.1.1.70
   H2O + NAD + Acetaldehyde -> 2 H+ + NADH + Acetate  (cytosol)
   Genes: NODE_2_length_399085_cov_448.486211_332784_331486

3. 3-aminopropanal:NAD+ oxidoreductase, EC 1.2.1.3, 1.1.1.70
   2 H+ + NADH + beta-Alanine <-> H2O + NAD + 3-Aminopropanal  (cytosol)
   Genes: NODE_2_length_399085_cov_448.486211_332784_331486

4. D-Glyceraldehyde:NAD+ oxidoreductase, EC 1.2.1.3, 1.1.1.70
   H2O + NAD + D-Glyceraldehyde -> 2 H+ + NADH + Glycerate  (cytosol)
   Genes: NODE_2_length_399085_cov_448.486211_332784_331486

5. 4-Aminobutyraldehyde:NAD+ oxidoreductase, EC 1.2.1.3, 1.1.1.70
   H2O + NADP + 4-Aminobutanal -> 2 H+ + NADPH + GABA  (cytosol)
   Genes: NODE_2_length_399085_cov_448.486211_332784_331486

6. 4-aminobutanal:NAD+ 1-oxidoreductase, EC 1.2.1.3, 1.1.1.70
   H2O + NAD + 4-Aminobutanal -> 2 H+ + NADH + GABA  (cytosol)
   Genes: NODE_2_length_399085_cov_448.486211_332784_331486

7. Indole-3-acetaldehyde:NAD+ oxidoreductase, EC 1.2.1.3, 1.1.1.70
   H2O + NAD + Indoleacetaldehyde <-> 2 H+ + NADH + Indoleacetate  (cytosol)
   Genes: NODE_2_length_399085_cov_448.486211_332784_331486

8. 2-Propyn-1-al:NAD+ oxidoreductase, EC 1.2.1.3, 1.1.1.70
   H2O + NAD + 2-Propyn-1-al <-> 2 H+ + NADH + Propynoate  (cytosol)
   Genes: NODE_2_length_399085_cov_448.486211_332784_331486

9. D-Glucuronolactone:NAD+ oxidoreductase, EC 1.2.1.3, 1.1.1.70
   2 H2O + NAD + Glucurone -> 3 H+ + NADH + D-Glucarate  (cytosol)
   Genes: NODE_2_length_399085_cov_448.486211_332784_331486

10. 4-Trimethylammoniobutanal:NAD+ 1-oxidoreductase, EC 1.2.1.3, 1.1.1.70
   H2O + NAD + 4-Trimethylammoniobutanal <-> 2 H+ + NADH + gamma-butyrobetaine  (cytosol)
   Genes: NODE_2_length_399085_cov_448.486211_332784_331486

11. 3,4-Dihydroxyphenylacetaldehyde:NAD+ oxidoreductase, EC 1.2.1.3, 1.1.1.70
   H2O + NAD + Protocatechuatealdehyde <-> 2 H+ + NADH + Homoprotocatechuate  (cytosol)
   Genes: NODE_2_length_399085_cov_448.486211_332784_331486

12. (S)-Methylmalonate semialdehyde:NAD+ oxidoreductase, EC 1.2.1.3, 1.1.1.70
   H2O + NAD + 3-Oxo-2-methylpropanoate <-> 2 H+ + NADH + Methylmalonate  (cytosol)
   Genes: NODE_2_length_399085_cov_448.486211_332784_331486

13. Imidazole acetaldehyde:NAD+ oxidoreductase, EC 1.2.1.3, 1.1.1.70
   H2O + NAD + Imidazole acetaldehyde <-> 2 H+ + NADH + 4-Imidazoleacetate  (cytosol)
   Genes: NODE_2_length_399085_cov_448.486211_332784_331486

14. 3alpha,7alpha-Dihydroxy-5beta-cholestan-26-al:NAD+ oxidoreductase, EC 1.2.1.3, 1.1.1.70
   H2O + NAD + 3alpha,7alpha-Dihydroxy-5beta-cholestan-26-al <-> 2 H+ + NADH + 3alpha,7alpha-Dihydroxy-5beta-cholestanate  (cytosol)
   Genes: NODE_2_length_399085_cov_448.486211_332784_331486

15. 3,4-Dihydroxymandelaldehyde:NAD+ oxidoreductase, EC 1.2.1.3, 1.1.1.70
   H2O + NAD + 3,4-Dihydroxymandelaldehyde <-> 2 H+ + NADH + Dihydroxymandelic acid  (cytosol)
   Genes: NODE_2_length_399085_cov_448.486211_332784_331486

16. 3-Methoxy-4-hydroxyphenylglycolaldehyde:NAD+ oxidoreductase, EC 1.2.1.3, 1.1.1.70
   H2O + NAD + 3-Methoxy-4-hydroxyphenylglycolaldehyde <-> 2 H+ + NADH + Vanillylmandelic acid  (cytosol)
   Genes: NODE_2_length_399085_cov_448.486211_332784_331486

17. 5-Hydroxyindoleacetaldehyde:NAD+ oxidoreductase, EC 1.2.1.3, 1.1.1.70
   H2O + NAD + 5-Hydroxyindoleacetaldehyde <-> 2 H+ + NADH + 5-Hydroxyindoleacetate  (cytosol)
   Genes: NODE_2_length_399085_cov_448.486211_332784_331486

18. N4-Acetylaminobutanal:NAD+ oxidoreductase, EC 1.2.1.3, 1.1.1.70
   H2O + NAD + N4-Acetylaminobutanal <-> 2 H+ + NADH + 4-Acetamidobutanoate  (cytosol)
   Genes: NODE_2_length_399085_cov_448.486211_332784_331486

19. Chloroacetaldehyde:NAD+ oxidoreductase, EC 1.2.1.3, 1.1.1.70
   H2O + NAD + 2-Chloroethanal <-> 2 H+ + NADH + Chloroacetic acid  (cytosol)
   Genes: NODE_2_length_399085_cov_448.486211_332784_331486

20. Aldehyde:NAD+ oxidoreductase, EC 1.2.1.3, 1.1.1.70
   H2O + NAD + Perillaldehyde <-> 2 H+ + NADH + Perillic acid  (cytosol)
   Genes: NODE_2_length_399085_cov_448.486211_332784_331486

21. 1-octanal dehydrogenase (NAD+), EC 1.2.1.3, 1.1.1.70
   H2O + NAD + octanal <-> 2 H+ + NADH + octanoate  (cytosol)
   Genes: NODE_2_length_399085_cov_448.486211_332784_331486

22. fatty aldehyde dehydrogenase, EC 1.2.1.3, 1.1.1.70
   H2O + NAD + 1-Octanal <-> 2 H+ + NADH + octanoate  (cytosol)
   Genes: NODE_2_length_399085_cov_448.486211_332784_331486

23. aldehyde dehydrogenase, putative / antiquitin, putative, EC 1.2.1.3, 1.1.1.70
   H2O + NADP + Acetaldehyde -> 2 H+ + NADPH + Acetate  (cytosol)
   Genes: NODE_2_length_399085_cov_448.486211_332784_331486

24. 3-Butyn-1-al:NAD+ oxidoreductase, EC 1.2.1.3, 1.1.1.70
   H2O + NAD + 3-Butyn-1-al <-> 2 H+ + NADH + 3-Butynoate  (cytosol)
   Genes: NODE_2_length_399085_cov_448.486211_332784_331486

25. ALDEHYDE DEHYDROGENASE, EC 1.2.1.3, 1.1.1.70
   H2O + NAD + 2-Oxopropanal -> Pyruvate + 2 H+ + NADH  (cytosol)
   Genes: NODE_2_length_399085_cov_448.486211_332784_331486